Thiamine metabolism in Burkholderia cepacia
Subsystem of Burkholderia cepacia R1808 (ModelSEED/ProjectNotebooks), a genome-scale metabolic model of Burkholderia cepacia. It holds 6 reactions and 8 genes.
The model file names no subsystems; reactions are grouped by the subsystem or pathway that their identifiers have in BiGG, VMH, KEGG or MetaCyc, so a group may be only a fragment of its pathway.

1. 1-Deoxy-D-xylulose-5-phosphate pyruvate-lyase (carboxylating), EC 2.2.1.7
   H+ + Glyceraldehyde3-phosphate + Pyruvate => CO2 + 1-deoxy-D-xylulose5-phosphate  (cytosol)
   Genes: peg_6283

2. glycine oxidase, EC 1.4.3.19
   Glycine => 3 H+ + Iminoglycine  (cytosol)
   Genes: peg_5226

3. ATP:4-amino-5-hydroxymethyl-2-methylpyrimidine 5-phosphotransferase, EC 2.7.1.49
   Toxopyrimidine + ATP <=> 4-Amino-5-phosphomethyl-2-methylpyrimidine + ADP  (cytosol)
   Genes: peg_5536 or peg_1699

4. ATP:4-amino-2-methyl-5-phosphomethylpyrimidine phosphotransferase, EC 2.7.4.7
   4-Amino-5-phosphomethyl-2-methylpyrimidine + ATP <=> 4-Amino-2-methyl-5-diphosphomethylpyrimidine + ADP  (cytosol)
   Genes: peg_5536 or peg_1699

5. 2-Methyl-4-amino-5-hydroxymethylpyrimidine-diphosphate:4-methyl-5-, EC 2.5.1.3
   4-Methyl-5--2-phosphoethyl-thiazole + 4-Amino-2-methyl-5-diphosphomethylpyrimidine + H+ <=> Thiamine phosphate + PPi  (cytosol)
   Genes: peg_5230 or peg_5229 or peg_3559

6. ATP:thiamin-phosphate phosphotransferase, EC 2.7.4.16
   Thiamine phosphate + ATP <=> ADP + TPP  (cytosol)
   Genes: peg_3716